One subsystem of akk_GCF_018847135.1 (Zhangjyfree/fast-mic-manuscript), a genome-scale metabolic model of an organism or community that the file does not name: 40 reactions and 9 genes.

- H+ + NADH + But-2-enoyl-[acyl-carrier protein] → NAD + Butyryl-ACP in the cytosol. Butyryl-[acyl-carrier protein]:malonyl-CoA C-acyltransferase(decarboxylating, oxoacyl- and enoyl-reducing) (EC 2.3.1.85, 2.3.1.86), encoded by NZ_CP072025_1_1821 or NZ_CP072025_1_710. KEGG R04429; MetaNetX MNXR108883.
- H+ + Butyryl-ACP + Malonyl-acyl-carrierprotein- → CO2 + 3-Oxohexanoyl-[acp] + ACP in the cytosol. butyryl-[acyl-carrier protein]:malonyl-[acyl-carrier-protein] C-acyltransferase (decarboxylating) (EC 2.3.1.179, 2.3.1.41), encoded by NZ_CP072025_1_1449 or NZ_CP072025_1_710. KEGG R04952; MetaNetX MNXR109245.
- NADP + D-3-Hydroxyhexanoyl-[acp] ⇌ H+ + NADPH + 3-Oxohexanoyl-[acp] in the cytosol. (3R)-3-Hydroxyhexanoyl-[acyl-carrier-protein]:NADP+ oxidoreductase (EC 2.3.1.85, 2.3.1.86), encoded by NZ_CP072025_1_710. KEGG R04953; MetaNetX MNXR94952.
- Acetyl-CoA + ACP ⇌ CoA + Acetyl-ACP in the cytosol. acetyl-CoA:[acyl-carrier-protein] S-acetyltransferase (EC 2.3.1.180), encoded by NZ_CP072025_1_710. KEGG R01624; MetaNetX MNXR95376.
- H+ + Malonyl-acyl-carrierprotein- + Acetyl-ACP → CO2 + Acetoacetyl-ACP + ACP in the cytosol. Acyl-[acyl-carrier-protein]:malonyl-[acyl-carrier-protein] C-acyltransferase (decarboxylating) (EC 2.3.1.179, 2.3.1.41), encoded by NZ_CP072025_1_1449 or NZ_CP072025_1_710. KEGG R04355; MetaNetX MNXR100912.
- NADP + (R)-3-Hydroxybutanoyl-[acyl-carrier protein] ⇌ H+ + NADPH + Acetoacetyl-ACP in the cytosol. (3R)-3-Hydroxybutanoyl-[acyl-carrier protein]:NADP+ oxidoreductase (EC 2.3.1.85, 2.3.1.86), encoded by NZ_CP072025_1_710. KEGG R04533; MetaNetX MNXR94951.
- Malonyl-CoA + ACP → CoA + Malonyl-acyl-carrierprotein- in the cytosol. Malonyl-CoA:[acyl-carrier-protein] S-malonyltransferase (EC 2.3.1.85, 2.3.1.86), encoded by NZ_CP072025_1_710. KEGG R01626; MetaNetX MNXR101421.
- H+ + Octanoyl-ACP + Malonyl-acyl-carrierprotein- → CO2 + 3-oxodecanoyl-acp + ACP in the cytosol. Octanoyl-[acyl-carrier protein]:malonyl-[acyl-carrier-protein] C-acyltransferase (decarboxylating) (EC 2.3.1.179, 2.3.1.41), encoded by NZ_CP072025_1_1449 or NZ_CP072025_1_710. KEGG R04960; MetaNetX MNXR109251.
- H+ + NADPH + 3-oxodecanoyl-acp → NADP + (R)-3-Hydroxydecanoyl-[acyl-carrier protein] in the cytosol. (3R)-3-Hydroxydecanoyl-[acyl-carrier-protein]:NADP+ oxidoreductase (EC 2.3.1.85, 2.3.1.86), encoded by NZ_CP072025_1_710. KEGG R04534; MetaNetX MNXR94941.
- (R)-3-Hydroxydecanoyl-[acyl-carrier protein] ⇌ H2O + (2E)-Decenoyl-[acp] in the cytosol. (3R)-3-Hydroxybutanoyl-[acyl-carrier-protein] hydro-lyase (EC 2.3.1.85, 2.3.1.86), encoded by NZ_CP072025_1_2283 or NZ_CP072025_1_710. KEGG R04535; MetaNetX MNXR94876.
- H+ + NADH + (2E)-Decenoyl-[acp] → NAD + Decanoyl-ACP in the cytosol. Decanoyl-[acyl-carrier protein]:malonyl-CoA C-acyltransferase(decarboxylating, oxoacyl- and enoyl-reducing) (EC 2.3.1.85, 2.3.1.86), encoded by NZ_CP072025_1_1821 or NZ_CP072025_1_710. KEGG R04961; MetaNetX MNXR109252.
- H+ + Decanoyl-ACP + Malonyl-acyl-carrierprotein- → CO2 + 3-oxododecanoyl-acp + ACP in the cytosol. Decanoyl-[acyl-carrier protein]:malonyl-[acyl-carrier-protein] C-acyltransferase (decarboxylating) (EC 2.3.1.179, 2.3.1.41), encoded by NZ_CP072025_1_1449 or NZ_CP072025_1_710. KEGG R04963; MetaNetX MNXR109254.
- NADP + D-3-Hydroxydodecanoyl-[acp] ⇌ H+ + NADPH + 3-oxododecanoyl-acp in the cytosol. (3R)-3-Hydroxydodecanoyl-[acyl-carrier-protein]:NADP+ oxidoreductase (EC 2.3.1.85, 2.3.1.86), encoded by NZ_CP072025_1_710. KEGG R04964; MetaNetX MNXR94942.
- H2O + Decanoyl-ACP → H+ + ACP + Decanoate in the cytosol. fatty-acyl-ACP hydrolase (EC 3.1.2.14), no gene assigned. KEGG R08158; MetaNetX MNXR111735.
- H+ + NADPH + (2E)-Decenoyl-[acp] → NADP + Decanoyl-ACP in the cytosol. Decanoyl-[acyl-carrier protein]:malonyl-CoA C-acyltransferase(decarboxylating, oxoacyl- and enoyl-reducing and thioester-hydrolysing) (EC 2.3.1.85, 2.3.1.86), encoded by NZ_CP072025_1_1821 or NZ_CP072025_1_710. KEGG R04962; MetaNetX MNXR109253.
- H+ + Myristoyl-ACP + Malonyl-acyl-carrierprotein- → CO2 + 3-oxohexadecanoyl-acp + ACP in the cytosol. Tetradecanoyl-[acyl-carrier protein]:malonyl-[acyl-carrier-protein] C-acyltransferase (decarboxylating) (EC 2.3.1.179, 2.3.1.41), encoded by NZ_CP072025_1_1449 or NZ_CP072025_1_710. KEGG R04968; MetaNetX MNXR109257.
- NADP + R-3-hydroxypalmitoyl-acyl-carrierprotein- ⇌ H+ + NADPH + 3-oxohexadecanoyl-acp in the cytosol. (3R)-3-Hydroxypalmitoyl-[acyl-carrier-protein]:NADP+ oxidoreductase (EC 2.3.1.85, 2.3.1.86), encoded by NZ_CP072025_1_710. KEGG R04543; MetaNetX MNXR94946.
- H+ + Dodecanoyl-ACP + Malonyl-acyl-carrierprotein- → CO2 + 3-oxotetradecanoyl-acp + ACP in the cytosol. dodecanoyl-[acyl-carrier-protein]:malonyl-[acyl-carrier-protein] C-acyltransferase (decarboxylating) (EC 2.3.1.179, 2.3.1.41), encoded by NZ_CP072025_1_1449 or NZ_CP072025_1_710. KEGG R04726; MetaNetX MNXR109082.
- NADP + HMA ⇌ H+ + NADPH + 3-oxotetradecanoyl-acp in the cytosol. (3R)-3-Hydroxytetradecanoyl-[acyl-carrier-protein]:NADP+ oxidoreductase (EC 2.3.1.85, 2.3.1.86), encoded by NZ_CP072025_1_710. KEGG R04566; MetaNetX MNXR94944.
- H+ + Hexanoyl-ACP + Malonyl-acyl-carrierprotein- → CO2 + 3-oxooctanoyl-acp + ACP in the cytosol. hexanoyl-[acyl-carrier protein]:malonyl-[acyl-carrier-protein] C-acyltransferase (decarboxylating) (EC 2.3.1.179, 2.3.1.41), encoded by NZ_CP072025_1_1449 or NZ_CP072025_1_710. KEGG R04957; MetaNetX MNXR109248.
- NADP + (R)-3-Hydroxyoctanoyl-[acyl-carrier protein] ⇌ H+ + NADPH + 3-oxooctanoyl-acp in the cytosol. (3R)-3-Hydroxyoctanoyl-[acyl-carrier-protein]:NADP+ oxidoreductase (EC 2.3.1.85, 2.3.1.86), encoded by NZ_CP072025_1_710. KEGG R04536; MetaNetX MNXR94953.
- H+ + NADH + (2E)-Dodecenoyl-[acp] → NAD + Dodecanoyl-ACP in the cytosol. Dodecanoyl-[acyl-carrier protein]:malonyl-CoA C-acyltransferase(decarboxylating, oxoacyl- and enoyl-reducing) (EC 2.3.1.85, 2.3.1.86), encoded by NZ_CP072025_1_1821 or NZ_CP072025_1_710. KEGG R04724; MetaNetX MNXR109080.
- H2O + Dodecanoyl-ACP → H+ + ACP + ddca in the cytosol. Dodecanoyl-[acyl-carrier-protein] hydrolase (EC 3.1.2.21), encoded by NZ_CP072025_1_1027 or NZ_CP072025_1_1242 or NZ_CP072025_1_1256 or NZ_CP072025_1_2370 or NZ_CP072025_1_628. KEGG R04014; MetaNetX MNXR108591.
- D-3-Hydroxyhexanoyl-[acp] ⇌ H2O + (2E)-Hexenoyl-[acp] in the cytosol. (3R)-3-Hydroxybutanoyl-[acyl-carrier-protein] hydro-lyase (EC 2.3.1.85, 2.3.1.86), encoded by NZ_CP072025_1_2283 or NZ_CP072025_1_710. KEGG R04954; MetaNetX MNXR94887.
- H+ + NADH + (2E)-Hexenoyl-[acp] → NAD + Hexanoyl-ACP in the cytosol. Hexanoyl-[acyl-carrier protein]:malonyl-CoA C-acyltransferase(decarboxylating, oxoacyl- and enoyl-reducing) (EC 2.3.1.85, 2.3.1.86), encoded by NZ_CP072025_1_1821 or NZ_CP072025_1_710. KEGG R04955; MetaNetX MNXR109246.
- H+ + NADPH + (2E)-Hexenoyl-[acp] → NADP + Hexanoyl-ACP in the cytosol. Hexanoyl-[acyl-carrier protein]:oxoacyl- and enoyl-reducing and thioester-hydrolysing) (EC 2.3.1.85, 2.3.1.86), encoded by NZ_CP072025_1_1821 or NZ_CP072025_1_710. KEGG R04956; MetaNetX MNXR109247.
- R-3-hydroxypalmitoyl-acyl-carrierprotein- ⇌ H2O + (2E)-Hexadecenoyl-[acp] in the cytosol. (3R)-3-Hydroxypalmitoyl-[acyl-carrier-protein] hydro-lyase (EC 2.3.1.85, 2.3.1.86), encoded by NZ_CP072025_1_2283 or NZ_CP072025_1_710. KEGG R04544; MetaNetX MNXR94881.
- H+ + NADH + (2E)-Hexadecenoyl-[acp] → NAD + hexadecanoyl-acp in the cytosol. Hexadecanoyl-[acyl-carrier protein]:malonyl-CoA C-acyltransferase(decarboxylating, oxoacyl- and enoyl-reducing) (EC 2.3.1.85, 2.3.1.86), encoded by NZ_CP072025_1_1821 or NZ_CP072025_1_710. KEGG R04969; MetaNetX MNXR109258.
- H+ + NADPH + (2E)-Hexadecenoyl-[acp] → NADP + hexadecanoyl-acp in the cytosol. Hexadecanoyl-[acyl-carrier protein:malonyl-CoA C-acyltransferase(decarboxylating, oxoacyl- and enoyl-reducing and thioester-hydrolysing) (EC 2.3.1.85, 2.3.1.86), encoded by NZ_CP072025_1_1821 or NZ_CP072025_1_710. KEGG R04970; MetaNetX MNXR109259.
- (R)-3-Hydroxyoctanoyl-[acyl-carrier protein] → H2O + (2E)-Octenoyl-[acp] in the cytosol. (3R)-3-Hydroxybutanoyl-[acyl-carrier-protein] hydro-lyase (EC 2.3.1.85, 2.3.1.86), encoded by NZ_CP072025_1_2283 or NZ_CP072025_1_710. KEGG R04537; MetaNetX MNXR94888.
- H+ + NADH + (2E)-Octenoyl-[acp] → NAD + Octanoyl-ACP in the cytosol. Octanoyl-[acyl-carrier protein]:malonyl-CoA C-acyltransferase(decarboxylating, oxoacyl- and enoyl-reducing) (EC 2.3.1.85, 2.3.1.86), encoded by NZ_CP072025_1_1821 or NZ_CP072025_1_710. KEGG R04958; MetaNetX MNXR109249.
- H2O + Octanoyl-ACP → H+ + ACP + octanoate in the cytosol. fatty-acyl-ACP hydrolase (EC 3.1.2.14), no gene assigned. KEGG R08157; MetaNetX MNXR111734.
- H+ + NADPH + (2E)-Octenoyl-[acp] → NADP + Octanoyl-ACP in the cytosol. Octanoyl-[acyl-carrier protein]:malonyl-CoA C-acyltransferase(decarboxylating, oxoacyl- and enoyl-reducing and thioester-hydrolysing) (EC 2.3.1.85, 2.3.1.86), encoded by NZ_CP072025_1_1821 or NZ_CP072025_1_710. KEGG R04959; MetaNetX MNXR109250.
- HMA ⇌ H2O + (2E)-Tetradecenoyl-[acp] in the cytosol. (3R)-3-Hydroxypalmitoyl-[acyl-carrier-protein] hydro-lyase (EC 2.3.1.85, 2.3.1.86), encoded by NZ_CP072025_1_2283 or NZ_CP072025_1_710. KEGG R04568; MetaNetX MNXR94879.
- H+ + NADH + (2E)-Tetradecenoyl-[acp] → NAD + Myristoyl-ACP in the cytosol. Tetradecanoyl-[acyl-carrier protein]:malonyl-CoA C-acyltransferase(decarboxylating, oxoacyl- and enoyl-reducing) (EC 2.3.1.85, 2.3.1.86), encoded by NZ_CP072025_1_1821 or NZ_CP072025_1_710. KEGG R04966; MetaNetX MNXR109255.
- H2O + Myristoyl-ACP → H+ + ACP + Myristic acid in the cytosol. fatty-acyl-ACP hydrolase (EC 3.1.2.14), no gene assigned. KEGG R08159; MetaNetX MNXR111736.
- H+ + NADPH + (2E)-Tetradecenoyl-[acp] → NADP + Myristoyl-ACP in the cytosol. Tetradecanoyl-[acyl-carrier protein]:malonyl-CoA C-acyltransferase(decarboxylating, oxoacyl- and enoyl-reducing and thioester-hydrolysing) (EC 2.3.1.85, 2.3.1.86), encoded by NZ_CP072025_1_1821 or NZ_CP072025_1_710. KEGG R04967; MetaNetX MNXR109256.
- H+ + NADPH + (2E)-Dodecenoyl-[acp] → NADP + Dodecanoyl-ACP in the cytosol. Dodecanoyl-[acyl-carrier protein]: malonyl-CoA C-acyltransferase(decarboxylating, oxoacyl- and enoyl-reducing and thioester-hydrolysing) (EC 2.3.1.85, 2.3.1.86), encoded by NZ_CP072025_1_1821 or NZ_CP072025_1_710. KEGG R04725; MetaNetX MNXR109081.
- H2O + Octadecanoyl-ACP → H+ + ACP + ocdca in the cytosol. fatty-acyl-ACP hydrolase (EC 3.1.2.14), no gene assigned.
- H2O + Stearoyl-[acyl-carrier protein] → H+ + ACP + ocdca in the cytosol. RXN-9548 (EC 3.1.2.14), no gene assigned.

Subsystem: palmitate biosynthesis I (type I fatty acid synthase)